One subsystem of GCA_000024945.1 (dienerlab/2026_strain_course), a genome-scale metabolic model of an organism or community that the file does not name: 15 reactions and 6 genes.

1. L-Leucine:2-oxoglutarate aminotransferase, EC 2.6.1.42
   2-Oxoglutarate + L-Leucine <=> L-Glutamate + 4MOP  (cytosol)
   Genes: CP001820_1_746

2. L-Valine:2-oxoglutarate aminotransferase, EC 2.6.1.42
   2-Oxoglutarate + L-Valine <=> L-Glutamate + 3-Methyl-2-oxobutanoate  (cytosol)
   Genes: CP001820_1_746

3. L-Isoleucine:2-oxoglutarate aminotransferase, EC 2.6.1.42
   2-Oxoglutarate + L-Isoleucine <=> L-Glutamate + 3MOP  (cytosol)
   Genes: CP001820_1_746

4. 2,3-Dihydroxy-3-methylbutanoate hydro-lyase, EC 4.2.1.9
   2,3-Dihydroxy-isovalerate => H2O + 3-Methyl-2-oxobutanoate  (cytosol)
   Genes: CP001820_1_1442

5. (R)-2,3-Dihydroxy-3-methylbutanoate hydro-lyase, EC 4.2.1.9
   (2R)-2,3-dihydroxy-3-methylbutanoate => H2O + 3-Methyl-2-oxobutanoate  (cytosol)
   Genes: CP001820_1_1442

6. pyruvate:pyruvate acetaldehydetransferase (decarboxylating), EC 2.2.1.6
   H+ + 2 Pyruvate => CO2 + ALCTT  (cytosol)
   Genes: CP001820_1_1314 or CP001820_1_1440 or CP001820_1_956

7. 2-Acetolactate pyruvate-lyase (carboxylating), EC 2.2.1.6
   ALCTT + TPP <=> Pyruvate + 2-Hydroxyethyl-ThPP  (cytosol)
   Genes: CP001820_1_1314 or CP001820_1_1440 or CP001820_1_956

8. pyruvate:thiamin diphosphate acetaldehydetransferase (decarboxylating), EC 2.2.1.6
   H+ + Pyruvate + TPP => CO2 + 2-Hydroxyethyl-ThPP  (cytosol)
   Genes: CP001820_1_1314 or CP001820_1_1440 or CP001820_1_956

9. (S)-2-Aceto-2-hydroxybutanoate pyruvate-lyase (carboxylating), EC 2.2.1.6
   2-Hydroxyethyl-ThPP + 2-Oxobutyrate <=> TPP + 2-Aceto-2-hydroxybutanoate  (cytosol)
   Genes: CP001820_1_1314 or CP001820_1_1440 or CP001820_1_956

10. (S)-2-Acetolactate pyruvate-lyase (carboxylating), EC 2.2.1.6
   TPP + (2S)-2-hydroxy-2-methyl-3-oxobutanoate <=> Pyruvate + 2-Hydroxyethyl-ThPP  (cytosol)
   Genes: CP001820_1_1314 or CP001820_1_1440 or CP001820_1_956

11. pyruvate:2-oxobutanoate acetaldehydetransferase (decarboxylating), EC 2.2.1.6
   H+ + Pyruvate + 2-Oxobutyrate => CO2 + 2-Aceto-2-hydroxybutanoate  (cytosol)
   Genes: CP001820_1_1314 or CP001820_1_1440 or CP001820_1_956

12. ketol-acid reductoisomerase (2-Acetolactate), EC 1.1.1.86
   H+ + NADPH + 2-Aceto-2-hydroxybutanoate <=> NADP + 2,3-Dihydroxy-3-methylvalerate  (cytosol)
   Genes: CP001820_1_1437

13. (R)-2,3-Dihydroxy-3-methylpentanoate hydro-lyase, EC 4.2.1.9
   2,3-Dihydroxy-3-methylvalerate => H2O + 3MOP  (cytosol)
   Genes: CP001820_1_1442

14. dihydroxy-acid dehydratase (2,3-dihydroxy-3-methylpentanoate), EC 4.2.1.9
   2,3-Dihydroxy-3-methylvalerate => H2O + (R)-2-Oxo-3-methylpentanoate  (cytosol)
   Genes: CP001820_1_1442

15. pyruvate:pyruvate acetaldehydetransferase (decarboxylating), EC 2.2.1.6
   H+ + 2 Pyruvate => CO2 + (2S)-2-hydroxy-2-methyl-3-oxobutanoate  (cytosol)
   Genes: CP001820_1_1314 or CP001820_1_1440 or CP001820_1_956

Subsystem: L-isoleucine biosynthesis IV